Arginine and proline metabolism in Gardnerella vaginalis
Subsystem of 2702.165 (emmamglass/Gardnerella_Pangenome), a genome-scale metabolic model of Gardnerella vaginalis. It holds 15 reactions and 12 genes.
The model file names no subsystems; reactions are grouped by the subsystem or pathway that their identifiers have in BiGG, VMH, KEGG or MetaCyc, so a group may be only a fragment of its pathway.
The model names genes by KEGG entries, such as vei:Veis_0353. These are probably homologs, not this organism's own genes.

- 4-Guanidinobutanamide + H2O → 4-Guanidinobutanoate + NH3 in the cytosol. 4-Guanidinobutanamide amidohydrolase (EC 3.5.1.4), encoded by vei:Veis_0353 or lagg:B0E33_10030.
- O2 + gamma-L-Glutamylputrescine + H2O → gamma-glutamyl-gamma-butyraldehyde + H2O2 + NH3 in the cytosol. rxn05124 (EC 1.4.3.-, 1.4.3.M3), encoded by bac:BamMC406_5161.
- (2S,4R)-2-amino-4-hydroxypentanedioate + 2-Oxoglutarate ⇌ (2R)-2-hydroxy-4-oxopentanedioate + L-Glutamate in the cytosol. L-erythro-4-Hydroxyglutamate:2-oxoglutarate aminotransferase (EC 2.6.1.1, 2.6.1.23), encoded by gvg:HMPREF0421_20325.
- Acetyl-CoA + L-Glutamate → N-Acetyl-L-glutamate + CoA + H+ in the cytosol. Amino-Acid N-Acetyltransferase (EC 2.3.1.1), encoded by cig:E7741_00380.
- ATP + L-Glutamate ⇌ ADP + L-Glutamyl 5-phosphate in the cytosol. ATP-L-glutamate 5-phosphotransferase (EC 2.7.2.11), encoded by gvh:HMPREF9231_1231.
- NADPH + L-Glutamyl 5-phosphate + H+ → NADP + L-Glutamate5-semialdehyde + Phosphate in the cytosol. Glutamate-5-Semialdehyde Dehydrogenase, Glyoxysome (EC 1.2.1.41), encoded by gvg:HMPREF0421_20864.
- trans-4-Hydroxy-L-proline + NAD ⇌ 3-Hydroxy-L-1-pyrroline-5-carboxylate + NADH + 2 H+ in the cytosol. HPROa (EC 1.5.1.2), encoded by gvh:HMPREF9231_0861.
- NADP + trans-4-Hydroxy-L-proline ⇌ NADPH + 2 H+ + 3-Hydroxy-L-1-pyrroline-5-carboxylate in the cytosol. L-hydroxyproline dehydrogenase (NADP) (EC 1.5.1.2), encoded by gvh:HMPREF9231_0861.
- Putrescine + Acetyl-CoA → N-Acetylputrescine + CoA + H+ in the cytosol. Acetyl-Coa:Putrescine N-Acetyltransferase (EC 2.3.1.57), encoded by frf:LO80_03075.
- L-Arginine + H2O ⇌ Urea + Ornithine in the cytosol. L-Arginine amidinohydrolase (EC 3.5.3.1), no gene assigned.
- Ornithine → L-Proline + NH3 in the cytosol. L-Ornithine Ammonia-Lyase (Cyclizing; L-Proline-Forming) (EC 4.3.1.12), encoded by car:cauri_1343.
- L-Proline → H2O in the cytosol. rxn05776 (EC 3.4.11.5), encoded by rsa:RSal33209_1811.
- NADP + L-Proline ⇌ 1-Pyrroline-5-carboxylate + NADPH + 2 H+ in the cytosol. 1-pyrroline-5-carboxylate reductase (EC 1.5.1.2), encoded by gvh:HMPREF9231_0861.
- NAD + L-Proline ⇌ NADH + 2 H+ + 1-Pyrroline-5-carboxylate in the cytosol. 1-pyrroline-5-carboxylate reductase (EC 1.5.1.2), encoded by gvh:HMPREF9231_0861.
- L-Proline → D-Proline in the cytosol. Proline Racemase (EC 5.1.1.4), encoded by hdi:HDIA_0807.